A KEGG organism pathway
Organism: Pseudomonas viciae (Prokaryotes > Bacteria > other Gammaproteobacteria > Pseudomonas) (part 3 of 3)
The steps and any description are KEGG's general ones. This genome's genes are matched to them by orthology.

## Further reactions
- Thiosulfate <=> Sulfite. Thiosulfate + Cyanide ion <=> Sulfite + Thiocyanate (R01931, EC 2.8.1.1). Catalysed by thiosulfate/3-mercaptopyruvate sulfurtransferase: EPZ47_02640, EPZ47_28155; thiosulfate sulfurtransferase: glpE (EPZ47_27115).
- Carbamoyl phosphate <=> Ammonia + CO2. ATP + Ammonia + HCO3- <=> ADP + Carbamoyl phosphate + H2O (R00150, EC 2.7.2.2). Catalysed by carbamate kinase: arcC (EPZ47_06535).
- D-Glucose 1-phosphate <=> UDP-glucose. UTP + D-Glucose 1-phosphate <=> Diphosphate + UDP-glucose (R00289, EC 2.7.7.9). Catalysed by UTP--glucose-1-phosphate uridylyltransferase: galU (EPZ47_11795).
- UDP-glucose <=> UDP-glucuronate. UDP-glucose + H2O + 2 NAD+ <=> UDP-glucuronate + 2 NADH + 2 H+ (R00286, EC 1.1.1.22). Catalysed by UDPglucose 6-dehydrogenase: EPZ47_14515, EPZ47_19145.
- O-Phospho-L-serine <=> L-Serine. O-Phospho-L-serine + H2O <=> L-Serine + Orthophosphate (R00582, EC 3.1.3.3). Catalysed by phosphoserine phosphatase: serB (EPZ47_02625); phosphoserine / homoserine phosphotransferase: thrH (EPZ47_20090).
- (R)-Lactate <=> Pyruvate. (R)-Lactate + NAD+ <=> Pyruvate + NADH + H+ (R00704, EC 1.1.1.28). Catalysed by D-lactate dehydrogenase: EPZ47_22580.
- Ethanol <=> Acetaldehyde. Ethanol + NADP+ <=> Acetaldehyde + NADPH + H+ (R00746, EC 1.1.1.2). Catalysed by alcohol dehydrogenase (NADP+): EPZ47_20355.
- Ethanol <=> Acetaldehyde. Ethanol + NAD+ <=> Acetaldehyde + NADH + H+ (R00754, EC 1.1.1.1). Catalysed by alcohol dehydrogenase: EPZ47_18655; S-(hydroxymethyl)glutathione dehydrogenase / alcohol dehydrogenase: EPZ47_05880, EPZ47_18465; alcohol dehydrogenase, propanol-preferring: EPZ47_16885; alcohol dehydrogenase: EPZ47_07080.
- D-Fructose 1-phosphate <=> Glycerone phosphate. D-Fructose 1-phosphate <=> Glycerone phosphate + D-Glyceraldehyde (R02568, EC 4.1.2.13). Catalysed by fructose-bisphosphate aldolase, class II: fba.
- alpha-D-Glucose <=> beta-D-Glucose (R01602, EC 5.1.3.3). Catalysed by aldose 1-epimerase: EPZ47_10255, EPZ47_12105.
- beta-D-Glucose <=> D-Glucono-1,5-lactone. beta-D-Glucose + NAD+ <=> D-Glucono-1,5-lactone + NADH + H+ (R01520, EC 1.1.1.47). Catalysed by glucose 1-dehydrogenase: EPZ47_19840.
- D-Glucono-1,5-lactone <=> D-Gluconic acid. D-Glucono-1,5-lactone + H2O <=> D-Gluconic acid (R01519, EC 3.1.1.17). Catalysed by gluconolactonase: EPZ47_18025.
- beta-D-Glucose <=> D-Glucono-1,5-lactone. beta-D-Glucose + NADP+ <=> D-Glucono-1,5-lactone + NADPH + H+ (R01521, EC 1.1.1.47). Catalysed by glucose 1-dehydrogenase: EPZ47_19840.
- beta-D-Glucose <=> beta-D-Glucose 6-phosphate. ATP + beta-D-Glucose <=> ADP + beta-D-Glucose 6-phosphate (R01600, EC 2.7.1.2). Catalysed by glucokinase: EPZ47_06605.
- alpha-D-Glucose <=> alpha-D-Glucose 6-phosphate. ATP + alpha-D-Glucose <=> ADP + alpha-D-Glucose 6-phosphate (R01786, EC 2.7.1.2). Catalysed by glucokinase: EPZ47_06605.
- D-Glucose 1-phosphate <=> alpha-D-Glucose 6-phosphate (R00959, EC 5.4.2.2). Catalysed by phosphoglucomutase: EPZ47_15220; phosphomannomutase / phosphoglucomutase: EPZ47_28980.
- Butanoyl-CoA <=> Crotonoyl-CoA. Butanoyl-CoA + NAD+ <=> Crotonoyl-CoA + NADH + H+ (R01171, EC 1.3.1.44). Catalysed by enoyl-[acyl-carrier protein] reductase / trans-2-enoyl-CoA reductase (NAD+): EPZ47_24905.
- Butanoyl-CoA <=> Crotonoyl-CoA. Butanoyl-CoA + FAD <=> FADH2 + Crotonoyl-CoA (R01175, EC 1.3.8.1). Catalysed by butyryl-CoA dehydrogenase: EPZ47_14490.
- myo-Inositol <=> 2,4,6/3,5-Pentahydroxycyclohexanone. myo-Inositol + NAD+ <=> 2,4,6/3,5-Pentahydroxycyclohexanone + NADH + H+ (R01183, EC 1.1.1.18). Catalysed by myo-inositol 2-dehydrogenase / D-chiro-inositol 1-dehydrogenase: EPZ47_11275, EPZ47_12255.
- 2,4,6/3,5-Pentahydroxycyclohexanone <=> 3D-3,5/4-Trihydroxycyclohexane-1,2-dione. 2,4,6/3,5-Pentahydroxycyclohexanone <=> 3D-3,5/4-Trihydroxycyclohexane-1,2-dione + H2O (R02782, EC 4.2.1.44). Catalysed by inosose dehydratase: iolE (EPZ47_12225), EPZ47_13195.
- 3D-3,5/4-Trihydroxycyclohexane-1,2-dione <=> 5-Deoxy-D-glucuronate. 3D-3,5/4-Trihydroxycyclohexane-1,2-dione + H2O <=> 5-Deoxy-D-glucuronate (R08603, EC 3.7.1.22). Catalysed by 3D-(3,5/4)-trihydroxycyclohexane-1,2-dione acylhydrolase (decyclizing): iolD (EPZ47_12250).
- 5-Deoxy-D-glucuronate <=> 2-Deoxy-5-keto-D-gluconic acid (R08503, EC 5.3.1.30). Catalysed by 5-deoxy-glucuronate isomerase: iolB (EPZ47_12230).
- 2-Deoxy-5-keto-D-gluconic acid <=> 2-Deoxy-5-keto-D-gluconic acid 6-phosphate. 2-Deoxy-5-keto-D-gluconic acid + ATP <=> 2-Deoxy-5-keto-D-gluconic acid 6-phosphate + ADP (R05661, EC 2.7.1.92). Catalysed by 5-dehydro-2-deoxygluconokinase: iolC (EPZ47_12220).
- Cholesterol <=> Cholest-4-en-3-one. Cholesterol + Oxygen <=> Cholest-4-en-3-one + Hydrogen peroxide (R01459, EC 1.1.3.6). Catalysed by cholesterol oxidase: EPZ47_27530.
- Pyridoxamine <=> Pyridoxal. Pyridoxamine + H2O + Oxygen <=> Pyridoxal + Ammonia + Hydrogen peroxide (R01710, EC 1.4.3.5). Catalysed by pyridoxamine 5'-phosphate oxidase: pdxH (EPZ47_06400), pdxH (EPZ47_13030).
- Pyridoxine <=> Pyridoxal. Pyridoxine + Oxygen <=> Pyridoxal + Hydrogen peroxide (R01711, EC 1.4.3.5). Catalysed by pyridoxamine 5'-phosphate oxidase: pdxH.
- L-Homoserine <=> O-Phospho-L-homoserine. ATP + L-Homoserine <=> ADP + O-Phospho-L-homoserine (R01771, EC 2.7.1.39). Catalysed by phosphoserine / homoserine phosphotransferase: thrH; homoserine kinase type II: EPZ47_00165.
- O-Phospho-L-homoserine <=> L-Threonine. O-Phospho-L-homoserine + H2O <=> L-Threonine + Orthophosphate (R01466, EC 4.2.3.1). Catalysed by threonine synthase: EPZ47_05440, EPZ47_26295.
- L-Threonine <=> Glycine. L-Threonine <=> Glycine + Acetaldehyde (R00751, EC 4.1.2.48). Catalysed by threonine aldolase: EPZ47_03535, EPZ47_22825, EPZ47_27500.
- L-Homoserine <=> L-Aspartate 4-semialdehyde. L-Homoserine + NAD+ <=> L-Aspartate 4-semialdehyde + NADH + H+ (R01773, EC 1.1.1.3). Catalysed by homoserine dehydrogenase: EPZ47_05435, EPZ47_26285.
- L-Homoserine <=> L-Aspartate 4-semialdehyde. L-Homoserine + NADP+ <=> L-Aspartate 4-semialdehyde + NADPH + H+ (R01775, EC 1.1.1.3). Catalysed by homoserine dehydrogenase: EPZ47_05435, EPZ47_26285.
- L-Homoserine <=> O-Succinyl-L-homoserine. Succinyl-CoA + L-Homoserine <=> CoA + O-Succinyl-L-homoserine (R01777, EC 2.3.1.46). Catalysed by homoserine O-acetyltransferase/O-succinyltransferase: EPZ47_28055.
- D-Mannonate <=> D-Fructuronate. D-Mannonate + NAD+ <=> D-Fructuronate + NADH + H+ (R02454, EC 1.1.1.57). Catalysed by fructuronate reductase: EPZ47_17225.
- epsilon-Caprolactone <=> 6-Hydroxyhexanoic acid. epsilon-Caprolactone + H2O <=> 6-Hydroxyhexanoic acid (R03751, EC 3.1.1.17). Catalysed by gluconolactonase: EPZ47_18025.
- 4-Hydroxyphenylacetate <=> 3,4-Dihydroxyphenylacetate. 4-Hydroxyphenylacetate + Oxygen + NADH + H+ <=> 3,4-Dihydroxyphenylacetate + NAD+ + H2O (R02698, EC 1.14.14.9). Catalysed by 4-hydroxyphenylacetate 3-monooxygenase: EPZ47_13725.
- N-Succinyl-LL-2,6-diaminoheptanedioate <=> LL-2,6-Diaminoheptanedioate. N-Succinyl-LL-2,6-diaminoheptanedioate + H2O <=> Succinate + LL-2,6-Diaminoheptanedioate (R02734, EC 3.5.1.18). Catalysed by succinyl-diaminopimelate desuccinylase: EPZ47_05705.
- LL-2,6-Diaminoheptanedioate <=> meso-2,6-Diaminoheptanedioate (R02735, EC 5.1.1.7). Catalysed by diaminopimelate epimerase: EPZ47_19655, dapF (EPZ47_20165), EPZ47_28775.
- meso-2,6-Diaminoheptanedioate <=> L-Lysine. meso-2,6-Diaminoheptanedioate <=> L-Lysine + CO2 (R00451, EC 4.1.1.20). Catalysed by diaminopimelate decarboxylase: lysA (EPZ47_28770).
- 4-Hydroxy-3-methoxy-benzaldehyde <=> Vanillate. 4-Hydroxy-3-methoxy-benzaldehyde + NAD+ + H2O <=> Vanillate + NADH + H+ (R05699, EC 1.2.1.67). Catalysed by vanillin dehydrogenase: EPZ47_14270.
- Vanillate <=> 3,4-Dihydroxybenzoate. Vanillate + Oxygen + NADH + H+ <=> 3,4-Dihydroxybenzoate + NAD+ + H2O + Formaldehyde (R05274, EC 1.14.13.82). Catalysed by vanillate monooxygenase: EPZ47_14290; vanillate monooxygenase ferredoxin subunit: EPZ47_14285, EPZ47_23855.
- L-Fuculose 1-phosphate <=> (S)-Lactaldehyde + Glycerone phosphate. L-Fuculose 1-phosphate <=> Glycerone phosphate + (S)-Lactaldehyde (R02262, EC 4.1.2.17). Catalysed by L-fuculose-phosphate aldolase: EPZ47_05080.
- D-Fructose <=> D-Fructose 1-phosphate. Protein N(pi)-phospho-L-histidine + D-Fructose <=> Protein histidine + D-Fructose 1-phosphate (R03232, EC 2.7.1.202). Catalysed by fructose PTS system EIIBC or EIIC component: EPZ47_04195.
- 2-Carboxy-2,5-dihydro-5-oxofuran-2-acetate <=> 3-Carboxy-cis,cis-muconate (R03307, EC 5.5.1.2). Catalysed by 3-carboxy-cis,cis-muconate cycloisomerase: EPZ47_06920.
- 2-Carboxy-2,5-dihydro-5-oxofuran-2-acetate <=> 2-Oxo-2,3-dihydrofuran-5-acetate. 2-Carboxy-2,5-dihydro-5-oxofuran-2-acetate <=> 2-Oxo-2,3-dihydrofuran-5-acetate + CO2 (R03470, EC 4.1.1.44). Catalysed by 4-carboxymuconolactone decarboxylase: EPZ47_04375, pcaC (EPZ47_06930), EPZ47_11335, EPZ47_16105.
- Geranoyl-CoA <=> 3-(4-Methylpent-3-en-1-yl)pent-2-enedioyl-CoA. ATP + Geranoyl-CoA + HCO3- <=> ADP + Orthophosphate + 3-(4-Methylpent-3-en-1-yl)pent-2-enedioyl-CoA (R03494, EC 6.4.1.5). Catalysed by geranyl-CoA carboxylase alpha subunit: EPZ47_08995; geranyl-CoA carboxylase beta subunit: EPZ47_09005.
- 3-Hydroxy-3-(4-methylpent-3-en-1-yl)glutaryl-CoA <=> 7-Methyl-3-oxo-6-octenoyl-CoA. 3-Hydroxy-3-(4-methylpent-3-en-1-yl)glutaryl-CoA <=> 7-Methyl-3-oxo-6-octenoyl-CoA + Acetate (R08090, EC 4.1.3.4). Catalysed by hydroxymethylglutaryl-CoA lyase: EPZ47_10040.
- 7-Methyl-3-oxo-6-octenoyl-CoA <=> 5-Methylhex-4-enoyl-CoA + Acetyl-CoA. 7-Methyl-3-oxo-6-octenoyl-CoA + CoA <=> 5-Methylhex-4-enoyl-CoA + Acetyl-CoA (R08091, EC 2.3.1.16). Catalysed by acetyl-CoA acyltransferase: EPZ47_08295, fadA.
- (2E)-5-Methylhexa-2,4-dienoyl-CoA <=> 3-Hydroxy-5-methylhex-4-enoyl-CoA. (2E)-5-Methylhexa-2,4-dienoyl-CoA + H2O <=> 3-Hydroxy-5-methylhex-4-enoyl-CoA (R08093, EC 4.2.1.17). Catalysed by enoyl-CoA hydratase: EPZ47_14495; 3-hydroxyacyl-CoA dehydrogenase / enoyl-CoA hydratase / 3-hydroxybutyryl-CoA epimerase: EPZ47_20260; 3-hydroxyacyl-CoA dehydrogenase / enoyl-CoA hydratase / 3-hydroxybutyryl-CoA epimerase / enoyl-CoA isomerase: fadB.
- 3-Hydroxy-5-methylhex-4-enoyl-CoA <=> 5-Methyl-3-oxo-4-hexenoyl-CoA. 3-Hydroxy-5-methylhex-4-enoyl-CoA + NAD+ <=> 5-Methyl-3-oxo-4-hexenoyl-CoA + NADH + H+ (R08094, EC 1.1.1.35). Catalysed by 3-hydroxyacyl-CoA dehydrogenase / enoyl-CoA hydratase / 3-hydroxybutyryl-CoA epimerase: EPZ47_20260; 3-hydroxyacyl-CoA dehydrogenase / enoyl-CoA hydratase / 3-hydroxybutyryl-CoA epimerase / enoyl-CoA isomerase: fadB.
- 5-Methyl-3-oxo-4-hexenoyl-CoA <=> 3-Methylcrotonyl-CoA. 5-Methyl-3-oxo-4-hexenoyl-CoA + CoA <=> 3-Methylcrotonyl-CoA + Acetyl-CoA (R08095, EC 2.3.1.16). Catalysed by acetyl-CoA acyltransferase: EPZ47_08295, fadA.
- O-Phospho-L-serine <=> 3-Phosphonooxypyruvate. O-Phospho-L-serine + 2-Oxoglutarate <=> 3-Phosphonooxypyruvate + L-Glutamate (R04173, EC 2.6.1.52). Catalysed by phosphoserine aminotransferase: serC (EPZ47_08385).
- 2,3,4,5-Tetrahydrodipicolinate <=> (2S,4S)-4-Hydroxy-2,3,4,5-tetrahydrodipicolinate. 2,3,4,5-Tetrahydrodipicolinate + NAD+ + H2O <=> (2S,4S)-4-Hydroxy-2,3,4,5-tetrahydrodipicolinate + NADH + H+ (R04198, EC 1.17.1.8). Catalysed by 4-hydroxy-tetrahydrodipicolinate reductase: EPZ47_04030.
- 2,3,4,5-Tetrahydrodipicolinate <=> (2S,4S)-4-Hydroxy-2,3,4,5-tetrahydrodipicolinate. 2,3,4,5-Tetrahydrodipicolinate + NADP+ + H2O <=> (2S,4S)-4-Hydroxy-2,3,4,5-tetrahydrodipicolinate + NADPH + H+ (R04199, EC 1.17.1.8). Catalysed by 4-hydroxy-tetrahydrodipicolinate reductase: EPZ47_04030.
- 2,3,4,5-Tetrahydrodipicolinate <=> N-Succinyl-2-L-amino-6-oxoheptanedioate. Succinyl-CoA + 2,3,4,5-Tetrahydrodipicolinate + H2O <=> CoA + N-Succinyl-2-L-amino-6-oxoheptanedioate (R04365, EC 2.3.1.117). Catalysed by 2,3,4,5-tetrahydropyridine-2,6-dicarboxylate N-succinyltransferase: dapD (EPZ47_05725).
- N-Succinyl-LL-2,6-diaminoheptanedioate <=> N-Succinyl-2-L-amino-6-oxoheptanedioate. N-Succinyl-LL-2,6-diaminoheptanedioate + 2-Oxoglutarate <=> N-Succinyl-2-L-amino-6-oxoheptanedioate + L-Glutamate (R04475, EC 2.6.1.17). Catalysed by acetylornithine/N-succinyldiaminopimelate aminotransferase: EPZ47_04930; N-succinyldiaminopimelate aminotransferase: dapC (EPZ47_05740).
- 3-Sulfocatechol <=> 2-Hydroxymuconate. 3-Sulfocatechol + Oxygen + H2O <=> 2-Hydroxymuconate + Sulfite (R07795, EC 1.13.11.2). Catalysed by catechol 2,3-dioxygenase: EPZ47_10830.
- Ethanol <=> Acetaldehyde. Ethanol + 2 Ferricytochrome c <=> 2 Ferrocytochrome c + Acetaldehyde + 2 H+ (R05198, EC 1.1.2.8). Catalysed by alcohol dehydrogenase (cytochrome c): EPZ47_14140, EPZ47_14170.
- 2-Chloroethanol <=> Chloroacetaldehyde. 2-Chloroethanol + 2 Ferricytochrome c <=> Chloroacetaldehyde + 2 Ferrocytochrome c + 2 H+ (R05285, EC 1.1.2.8). Catalysed by alcohol dehydrogenase (cytochrome c): EPZ47_14140, EPZ47_14170.
- Chloroacetaldehyde <=> Chloroacetic acid. Chloroacetaldehyde + NAD+ + H2O <=> Chloroacetic acid + NADH + H+ (R05286, EC 1.2.1.3). Catalysed by aldehyde dehydrogenase (NAD+): EPZ47_11505, EPZ47_17895, EPZ47_18565.
- Chloroacetic acid <=> Glycolate. Chloroacetic acid + H2O <=> Glycolate + Hydrochloric acid (R05287, EC 3.8.1.2). Catalysed by 2-haloacid dehalogenase: EPZ47_17870.
- trans-3-Chloro-2-propene-1-ol <=> trans-3-Chloroallyl aldehyde. trans-3-Chloro-2-propene-1-ol + NAD+ <=> trans-3-Chloroallyl aldehyde + NADH + H+ (R05233, EC 1.1.1.1). Catalysed by alcohol dehydrogenase: EPZ47_18655; S-(hydroxymethyl)glutathione dehydrogenase / alcohol dehydrogenase: EPZ47_05880, EPZ47_18465; alcohol dehydrogenase, propanol-preferring: EPZ47_16885; alcohol dehydrogenase: EPZ47_07080.
- trans-3-Chloroallyl aldehyde <=> trans-3-Chloroacrylic acid. trans-3-Chloroallyl aldehyde + H2O <=> trans-3-Chloroacrylic acid + 2 H+ (R05237, EC 1.2.1.3). Catalysed by aldehyde dehydrogenase (NAD+): EPZ47_11505, EPZ47_17895, EPZ47_18565.
- cis-3-Chloro-2-propene-1-ol <=> cis-3-Chloroallyl aldehyde. cis-3-Chloro-2-propene-1-ol + NAD+ <=> cis-3-Chloroallyl aldehyde + NADH + H+ (R05234, EC 1.1.1.1). Catalysed by alcohol dehydrogenase: EPZ47_18655; S-(hydroxymethyl)glutathione dehydrogenase / alcohol dehydrogenase: EPZ47_05880, EPZ47_18465; alcohol dehydrogenase, propanol-preferring: EPZ47_16885; alcohol dehydrogenase: EPZ47_07080.
- cis-3-Chloroallyl aldehyde <=> cis-3-Chloroacrylic acid. cis-3-Chloroallyl aldehyde + H2O <=> cis-3-Chloroacrylic acid + 2 H+ (R05238, EC 1.2.1.3). Catalysed by aldehyde dehydrogenase (NAD+): EPZ47_11505, EPZ47_17895, EPZ47_18565.
- 3-Vinylcatechol <=> 2-Hydroxy-6-oxoocta-2,4,7-trienoate. 3-Vinylcatechol + Oxygen <=> 2-Hydroxy-6-oxoocta-2,4,7-trienoate (R05404, EC 1.13.11.2). Catalysed by catechol 2,3-dioxygenase: EPZ47_10830.
- Phenylacetaldehyde <=> Phenylacetic acid. Phenylacetaldehyde + NAD+ + H2O <=> Phenylacetic acid + NADH + H+ (R02536, EC 1.2.1.39). Catalysed by phenylacetaldehyde dehydrogenase: EPZ47_15460, EPZ47_15720.
- Benzoylacetyl-CoA <=> Benzoyl-CoA. Benzoylacetyl-CoA + CoA <=> Benzoyl-CoA + Acetyl-CoA (R05506, EC 2.3.1.16). Catalysed by acetyl-CoA acyltransferase: EPZ47_08295, fadA.
- 3-(3-Hydroxyphenyl)propanoic acid <=> 3-(2,3-Dihydroxyphenyl)propanoate. 3-(3-Hydroxyphenyl)propanoic acid + Oxygen + NADH + H+ <=> 3-(2,3-Dihydroxyphenyl)propanoate + H2O + NAD+ (R06786, EC 1.14.13.127). Catalysed by 3-(3-hydroxy-phenyl)propionate hydroxylase: EPZ47_10835, EPZ47_17455, EPZ47_18555.
- Phenylpropanoate <=> cis-3-(Carboxy-ethyl)-3,5-cyclo-hexadiene-1,2-diol. Phenylpropanoate + Oxygen + NADH + H+ <=> cis-3-(Carboxy-ethyl)-3,5-cyclo-hexadiene-1,2-diol + NAD+ (R06782, EC 1.14.12.19). Catalysed by 3-phenylpropionate/trans-cinnamate dioxygenase ferredoxin reductase component: EPZ47_10940; 3-phenylpropionate/trans-cinnamate dioxygenase ferredoxin component: EPZ47_10935.
- 4-Chlorocatechol <=> 5-Chloro-2-hydroxymuconic semialdehyde. 4-Chlorocatechol + Oxygen <=> 5-Chloro-2-hydroxymuconic semialdehyde (R05406, EC 1.13.11.2). Catalysed by catechol 2,3-dioxygenase: EPZ47_10830.
- Urea-1-carboxylate <=> CO2. Urea-1-carboxylate + H2O <=> 2 CO2 + 2 Ammonia (R00005, EC 3.5.1.54). Catalysed by allophanate hydrolase: atzF (EPZ47_07175).
- D-Mannonate <=> 2-Dehydro-3-deoxy-D-gluconate. D-Mannonate <=> 2-Dehydro-3-deoxy-D-gluconate + H2O (R05606, EC 4.2.1.8). Catalysed by mannonate dehydratase: uxuA (EPZ47_17220); mannonate dehydratase: EPZ47_17240.
- Trimethylamine N-oxide <=> Trimethylamine. Trimethylamine + NADPH + H+ + Oxygen <=> Trimethylamine N-oxide + NADP+ + H2O (R05623, EC 1.14.13.148). Catalysed by trimethylamine monooxygenase: EPZ47_12030.
- Ferulate <=> Feruloyl-CoA. Ferulate + CoA + ATP <=> Feruloyl-CoA + Products of ATP breakdown (R05744, EC 6.2.1.34). Catalysed by trans-feruloyl-CoA synthase: EPZ47_14275.
- N-Cyclohexylformamide <=> Cyclohexyl isocyanide. N-Cyclohexylformamide <=> Cyclohexyl isocyanide + H2O (R05771, EC 4.2.1.103). Catalysed by cyclohexyl-isocyanide hydratase: EPZ47_19870.
- 1-Hydroxymethylnaphthalene <=> 1-Naphthaldehyde. 1-Hydroxymethylnaphthalene + NAD+ <=> 1-Naphthaldehyde + NADH + H+ (R06917, EC 1.1.1.1). Catalysed by alcohol dehydrogenase: EPZ47_18655; S-(hydroxymethyl)glutathione dehydrogenase / alcohol dehydrogenase: EPZ47_05880, EPZ47_18465; alcohol dehydrogenase, propanol-preferring: EPZ47_16885; alcohol dehydrogenase: EPZ47_07080.
- (2-Naphthyl)methanol <=> 2-Naphthaldehyde. (2-Naphthyl)methanol + NAD+ <=> 2-Naphthaldehyde + NADH + H+ (R06927, EC 1.1.1.1). Catalysed by alcohol dehydrogenase: EPZ47_18655; S-(hydroxymethyl)glutathione dehydrogenase / alcohol dehydrogenase: EPZ47_05880, EPZ47_18465; alcohol dehydrogenase, propanol-preferring: EPZ47_16885; alcohol dehydrogenase: EPZ47_07080.
- Phenylacetonitrile <=> 2-Phenylacetamide. Phenylacetonitrile + H2O <=> 2-Phenylacetamide (R07854, EC 4.2.1.84). Catalysed by nitrile hydratase subunit alpha: nthA; nitrile hydratase subunit beta: nthB.
- 2-Phenylacetamide <=> Phenylacetic acid. 2-Phenylacetamide + H2O <=> Phenylacetic acid + Ammonia (R02540, EC 3.5.1.4). Catalysed by amidase: EPZ47_13310, EPZ47_15380, EPZ47_16765, EPZ47_23425.
- Phenylacetonitrile <=> Phenylacetic acid. Phenylacetonitrile + 2 H2O <=> Phenylacetic acid + Ammonia (R07855, EC 3.5.5.1). Catalysed by nitrilase: EPZ47_13415.
- Bromoxynil <=> 3,5-Dibromo-4-hydroxybenzamide. Bromoxynil + H2O <=> 3,5-Dibromo-4-hydroxybenzamide (R07780, EC 4.2.1.84). Catalysed by nitrile hydratase subunit alpha: nthA; nitrile hydratase subunit beta: nthB.
- Benzonitrile <=> Benzoate. Benzonitrile + 2 H2O <=> Benzoate + Ammonia (R05591, EC 3.5.5.1). Catalysed by nitrilase: EPZ47_13415.
- Benzonitrile <=> Benzamide. Benzonitrile + H2O <=> Benzamide (R05596, EC 4.2.1.84). Catalysed by nitrile hydratase subunit alpha: nthA; nitrile hydratase subunit beta: nthB.
- Benzamide <=> Benzoate. Benzamide + H2O <=> Benzoate + Ammonia (R05590, EC 3.5.1.4). Catalysed by amidase: EPZ47_13310, EPZ47_15380, EPZ47_16765, EPZ47_23425.
- Trinitrotoluene <=> 4-Hydroxylamino-2,6-dinitrotoluene. Trinitrotoluene + 2 NADPH + 2 H+ <=> 4-Hydroxylamino-2,6-dinitrotoluene + 2 NADP+ + H2O (R08014, EC 1.-.-.-). Catalysed by N-ethylmaleimide reductase: EPZ47_11445, EPZ47_13250, EPZ47_17410.
- Trinitrotoluene <=> 4-Hydroxylamino-2,6-dinitrotoluene. Trinitrotoluene + 2 NADH + 2 H+ <=> 4-Hydroxylamino-2,6-dinitrotoluene + 2 NAD+ + H2O (R08017, EC 1.-.-.-). Catalysed by N-ethylmaleimide reductase: EPZ47_11445, EPZ47_13250, EPZ47_17410.
- Trinitrotoluene <=> 2-Hydroxylamino-4,6-dinitrotoluene. Trinitrotoluene + 2 NADH + 2 H+ <=> 2-Hydroxylamino-4,6-dinitrotoluene + 2 NAD+ + H2O (R08042, EC 1.-.-.-). Catalysed by N-ethylmaleimide reductase: EPZ47_11445, EPZ47_13250, EPZ47_17410.
- Citronellate <=> Citronellyl-CoA. Citronellate + CoA + ATP <=> Citronellyl-CoA + AMP + Diphosphate (R08088, EC 6.2.1.-). Catalysed by citronellyl-CoA synthetase: EPZ47_21110.
- Citronellyl-CoA <=> Geranoyl-CoA. Citronellyl-CoA + Acceptor <=> Geranoyl-CoA + Reduced acceptor (R08089, EC 1.3.99.-). Catalysed by citronellyl-CoA dehydrogenase: EPZ47_09000.
- L-Fucose <=> L-Fucono-1,5-lactone. L-Fucose + NAD+ <=> L-Fucono-1,5-lactone + NADH + H+ (R08926, EC 1.1.1.122). Catalysed by D-threo-aldose 1-dehydrogenase: EPZ47_15430.
- 2-Dehydro-3-deoxy-L-fuconate <=> 2,4-Diketo-3-deoxy-L-fuconate. 2-Dehydro-3-deoxy-L-fuconate + NAD+ <=> 2,4-Diketo-3-deoxy-L-fuconate + NADH + H+ (R10690, EC 1.1.1.434). Catalysed by 2-dehydro-3-deoxy-L-fuconate 4-dehydrogenase: EPZ47_17550.
- 1D-chiro-Inositol <=> 1-Keto-D-chiro-inositol. 1D-chiro-Inositol + NAD+ <=> 1-Keto-D-chiro-inositol + NADH + H+ (R09951, EC 1.1.1.369). Catalysed by myo-inositol 2-dehydrogenase / D-chiro-inositol 1-dehydrogenase: EPZ47_11275, EPZ47_12255.
- 1-Keto-D-chiro-inositol <=> 2,4,6/3,5-Pentahydroxycyclohexanone (R09952, EC 5.3.99.11). Catalysed by 2-keto-myo-inositol isomerase: EPZ47_12240.
- Methanesulfonic acid <=> Sulfite. Methanesulfonic acid + Reduced FMN + Oxygen <=> FMN + Sulfite + H2O + Formaldehyde (R10206, EC 1.14.14.34, 1.14.14.5). Catalysed by FMN reductase: msuE (EPZ47_16465), EPZ47_28380; alkanesulfonate monooxygenase: ssuD (EPZ47_28370).
- 3,24-Dioxocholest-4-en-26-oyl-CoA <=> 3-Oxochol-4-en-24-oyl-CoA. 3,24-Dioxocholest-4-en-26-oyl-CoA + CoA <=> 3-Oxochol-4-en-24-oyl-CoA + Propanoyl-CoA (R13467, EC 2.3.1.16). Catalysed by acetyl-CoA acyltransferase: EPZ47_08295, fadA.
- 3,22-Dioxochol-4-en-24-oyl-CoA <=> 3-Oxopregnene-20-carboxyl-CoA. 3,22-Dioxochol-4-en-24-oyl-CoA + CoA <=> 3-Oxopregnene-20-carboxyl-CoA + Acetyl-CoA (R13471, EC 2.3.1.16). Catalysed by acetyl-CoA acyltransferase: EPZ47_08295, fadA.
- 3-[(3aS,4S,5R,7aS)-5-Hydroxy-7a-methyl-1-oxooctahydro-1H-inden-4-yl]-3-oxopropanoyl-CoA <=> (3aS,4S,5R,7aS)-5-Hydroxy-7a-methyl-1-oxooctahydro-1H-indene-4-carboxyl-CoA + Acetyl-CoA. 3-[(3aS,4S,5R,7aS)-5-Hydroxy-7a-methyl-1-oxooctahydro-1H-inden-4-yl]-3-oxopropanoyl-CoA + CoA <=> (3aS,4S,5R,7aS)-5-Hydroxy-7a-methyl-1-oxooctahydro-1H-indene-4-carboxyl-CoA + Acetyl-CoA (R13479, EC 2.3.1.16). Catalysed by acetyl-CoA acyltransferase: EPZ47_08295, fadA.
- 9-Carboxy-6-methyl-3,7-dioxononanoyl-CoA <=> 7-Carboxy-4-methyl-5-oxoheptanoyl-CoA. 9-Carboxy-6-methyl-3,7-dioxononanoyl-CoA + CoA <=> 7-Carboxy-4-methyl-5-oxoheptanoyl-CoA + Acetyl-CoA (R13483, EC 2.3.1.16). Catalysed by acetyl-CoA acyltransferase: EPZ47_08295, fadA.
- Guanidine <=> Carboxyguanidine. ATP + Guanidine + HCO3- <=> ADP + Orthophosphate + Carboxyguanidine (R13626, EC 6.3.4.26). Catalysed by urea/guanidine carboxylase: uca (EPZ47_07180).

## Other genes on the map
- fdx (EPZ47_05230): ISC system 2Fe-2S type ferredoxin [K04755]
- sfnG (EPZ47_16460): dimethyl sulfone monooxygenase SfnG [K17228; EC 1.14.14.35]
- EPZ47_14265: p-hydroxycinnamoyl CoA hydratase/lyase [K18383; EC 4.1.2.61]

This pathway is Microbial metabolism in diverse environments - Pseudomonas viciae.
KEGG pathway pvk01120

## Modules complete in this genome
- Pentose phosphate pathway (Pentose phosphate cycle) (M00004)
- Pentose phosphate pathway, oxidative phase, glucose-6P => ribulose-5P (M00006)
- Pentose phosphate pathway, non-oxidative phase, fructose-6P => ribose-5P (M00007)
- Entner-Doudoroff pathway, glucose-6P => glyceraldehyde-3P + pyruvate (M00008)
- Assimilatory sulfate reduction, sulfate => H2S (M00176)
- Denitrification, nitrate => nitrogen (M00529)
- Homoprotocatechuate degradation, homoprotocatechuate => 2-oxohept-3-enedioate (M00533)
- Assimilatory nitrate reduction, nitrate => ammonia (M00531)
- Dissimilatory nitrate reduction, nitrate => ammonia (M00530)
- Lysine degradation, bacteria, L-lysine => glutarate => succinate/acetyl-CoA (M00957)
- Methylcitrate cycle (M00982)
